Cofactor and Prosthetic Group Biosynthesis in an organism or community that the file does not name
Subsystem of SRR9220622.asm1 (Gibbons-Lab/2021_microbiome_course_data), a genome-scale metabolic model of an organism or community that the file does not name. It holds 161 reactions and 185 genes.
The model file names no subsystems; reactions are grouped by the subsystem or pathway that their identifiers have in BiGG, VMH, KEGG or MetaCyc, so a group may be only a fragment of its pathway.

1. P-aminobenzoyl-glutamate hydrolase (4ABZGLUH)
   4-aminobenzoyl-glutamate + H2O <-> 4-Aminobenzoate + L-Glutamate  (cytosol)
   Genes: k141_48_90 and k141_48_92

2. Dihydropteroate synthase (DHPS2), EC 2.5.1.15
   4-Aminobenzoate + 6-hydroxymethyl-dihydropterin pyrophosphate -> Dihydropteroate + Diphosphate  (cytosol)
   Genes: k141_321_103

3. Dihydrofolate synthase (DHFS), EC 6.3.2.12, 6.3.2.17
   ATP + Dihydropteroate + L-Glutamate -> ADP + 7,8-Dihydrofolate + H+ + Phosphate  (cytosol)
   Genes: k141_50_70

4. Dihydrofolate reductase (DHFR), EC 1.5.1.3
   7,8-Dihydrofolate + H+ + NADPH <-> NADP+ + 5,6,7,8-Tetrahydrofolate  (cytosol)
   Genes: k141_137_79 or k141_181_164 or k141_321_103 or k141_330_14 or k141_403_41

5. Gamma-glutamylcysteine synthetase (GLUCYS), EC 6.3.2.2
   ATP + L-Cysteine + L-Glutamate -> ADP + Gamma-L-Glutamyl-L-cysteine + H+ + Phosphate  (cytosol)
   Genes: k141_83_4

6. Glutathione synthetase (GTHS), EC 6.3.2.3
   ATP + Gamma-L-Glutamyl-L-cysteine + Glycine -> ADP + Reduced glutathione + H+ + Phosphate  (cytosol)
   Genes: k141_156_13

7. Formaldehyde glutathione ligase (spontaneous) (FALGTHLs), EC 4.4.1.22
   Formaldehyde + Reduced glutathione <-> Hydroxymethylglutathione  (cytosol)
   Genes: none (spontaneous)

8. Formaldehyde dehydrogenase (FALDH2), EC 1.1.1.284
   Hydroxymethylglutathione + NAD+ <-> S-Formylglutathione + H+ + NADH  (cytosol)
   Genes: k141_272_54

9. S-Formylglutathione hydralase (SFGTHi), EC 3.1.2.12
   S-Formylglutathione + H2O -> Formate + Reduced glutathione + H+  (cytosol)
   Genes: k141_272_53 or k141_549_101

10. Glutathione oxidoreductase (GTHOr), EC 1.8.1.7
   Oxidized glutathione + H+ + NADPH <-> 2 Reduced glutathione + NADP+  (cytosol)
   Genes: k141_172_78 or k141_343_100 or k141_450_11 or (k141_411_27 and k141_450_11)

11. Glutamyl-tRNA synthetase (GLUTRS), EC 6.1.1.17, 6.1.1.24
   ATP + L-Glutamate + TRNA (Glu) -> AMP + L-Glutamyl-tRNA(Glu) + Diphosphate  (cytosol)
   Genes: k141_137_104 or k141_247_98

12. Glutamyl-tRNA reductase (GLUTRR), EC 1.2.1.70
   L-Glutamyl-tRNA(Glu) + H+ + NADPH -> L-Glutamate 1-semialdehyde + NADP+ + TRNA (Glu)  (cytosol)
   Genes: k141_362_27

13. Glutamate-1-semialdehyde aminotransferase (G1SAT), EC 5.4.3.8
   L-Glutamate 1-semialdehyde <-> 5-Amino-4-oxopentanoate  (cytosol)
   Genes: k141_525_20

14. Porphobilinogen synthase (PPBNGS), EC 4.2.1.24
   2 5-Amino-4-oxopentanoate -> 2 H2O + H+ + Porphobilinogen  (cytosol)
   Genes: k141_380_7

15. Hydroxymethylbilane synthase (HMBS), EC 2.5.1.61, 4.3.1.8
   H2O + 4 Porphobilinogen -> Hydroxymethylbilane + 4 Ammonium  (cytosol)
   Genes: k141_139_32

16. Uroporphyrinogen-III synthase (UPP3S), EC 4.2.1.75
   Hydroxymethylbilane -> H2O + Uroporphyrinogen III  (cytosol)
   Genes: k141_139_33 or k141_460_32

17. Uroporphyrinogen methyltransferase (UPP3MT), EC 2.1.1.107
   2 S-Adenosyl-L-methionine + Uroporphyrinogen III -> 2 S-Adenosyl-L-homocysteine + Dihydrosirohydrochlorin + H+  (cytosol)
   Genes: k141_139_34 or k141_460_32

18. Sirohydrochlorin dehydrogenase (NAD) (SHCHD2), EC 1.3.1.76
   Dihydrosirohydrochlorin + NAD+ -> H+ + NADH + Sirohydrochlorin  (cytosol)
   Genes: k141_460_32

19. Sirohydrochlorin ferrochelatase (SHCHF), EC 4.99.1.4
   Fe2+ + Sirohydrochlorin -> 3 H+ + Siroheme  (cytosol)
   Genes: k141_460_32

20. Uroporphyrinogen decarboxylase (uroporphyrinogen III) (UPPDC1), EC 4.1.1.37
   4 H+ + Uroporphyrinogen III -> 4 CO2 + Coproporphyrinogen III  (cytosol)
   Genes: k141_342_10

21. Coproporphyrinogen oxidase (O2 required) (CPPPGO), EC 1.3.3.3
   Coproporphyrinogen III + 2 H+ + O2 -> 2 CO2 + 2 H2O + Protoporphyrinogen IX  (cytosol)
   Genes: k141_137_69 or k141_156_5 or (k141_156_5 and k141_368_12)

22. Protoporphyrinogen oxidase (aerobic) (PPPGO), EC 1.3.3.4
   1.5 O2 + Protoporphyrinogen IX -> 3 H2O + Protoporphyrin  (cytosol)
   Genes: k141_285_27 or k141_362_29

23. Ferrochelatase (FCLT), EC 4.99.1.1
   Fe2+ + Protoporphyrin -> 2 H+ + Protoheme  (cytosol)
   Genes: k141_137_74 or k141_518_135 or k141_69_18

24. Heme O synthase (HEMEOS), EC 2.5.1.-
   Farnesyl diphosphate + H2O + Protoheme -> Heme O C49H56FeN4O5 + Diphosphate  (cytosol)
   Genes: k141_69_64

25. Protoporphyrinogen oxidase (anaerobic) (PPPGO3), EC 1.3.3.4
   3 Fumarate + Protoporphyrinogen IX -> Protoporphyrin + 3 Succinate  (cytosol)
   Genes: k141_285_27

26. Oxygen Independent coproporphyrinogen-III oxidase (CPPPGO2), EC 1.3.98.3, 1.3.99.22
   2 S-Adenosyl-L-methionine + Coproporphyrinogen III -> 2 CO2 + 2 5'-Deoxyadenosine + 2 L-Methionine + Protoporphyrinogen IX  (cytosol)
   Genes: k141_156_5 or k141_368_12

27. 5'-deoxyadenosine nuclosidase (5DOAN)
   5'-Deoxyadenosine + H2O -> 5'-deoxyribose + Adenine  (cytosol)
   Genes: k141_525_25

28. O-Phospho-4-hydroxy-L-threonine:2-oxoglutarate aminotransferase (OHPBAT), EC 2.6.1.52
   L-Glutamate + 2-Oxo-3-hydroxy-4-phosphobutanoate <-> 2-Oxoglutarate + O-Phospho-4-hydroxy-L-threonine  (cytosol)
   Genes: k141_122_2

29. 2-oxoglutarate decarboxylase (OXGDC2), EC 4.1.1.71
   2-Oxoglutarate + H+ + Thiamine diphosphate -> CO2 + Succinate semialdehyde-thiamin diphosphate anion  (cytosol)
   Genes: k141_50_19

30. 2-succinyl-6-hydroxy-2,4-cyclohexadiene 1-carboxylate synthase (SHCHCS2)
   Isochorismate + Succinate semialdehyde-thiamin diphosphate anion -> 2-Succinyl-6-hydroxy-2,4-cyclohexadiene-1-carboxylate + Pyruvate + Thiamine diphosphate  (cytosol)
   Genes: k141_50_19

31. O-succinylbenzoate-CoA synthase (SUCBZS), EC 4.2.1.113
   2-Succinyl-6-hydroxy-2,4-cyclohexadiene-1-carboxylate -> H2O + O-Succinylbenzoate  (cytosol)
   Genes: k141_50_16 or k141_549_23

32. O-succinylbenzoate-CoA ligase (SUCBZL), EC 6.2.1.26
   ATP + CoA + O-Succinylbenzoate -> AMP + Diphosphate + O-Succinylbenzoyl-CoA  (cytosol)
   Genes: k141_181_153 or k141_50_15

33. 1,4-dihydroxy-2-napthoyl-CoA synthase (DHNCOAS)
   H+ + O-Succinylbenzoyl-CoA -> 1,4-dihydroxy-2-napthoyl-CoA + H2O  (cytosol)
   Genes: k141_50_17

34. 1,4-dihydroxy-2-napthoyl-CoA thioesterase (DHNCOAT)
   1,4-dihydroxy-2-napthoyl-CoA + H2O -> CoA + 1,4-Dihydroxy-2-naphthoate + H+  (cytosol)
   Genes: k141_247_26 or k141_411_59

35. 1,4-dihydroxy-2-naphthoate octaprenyltransferase (DHNAOT)
   1,4-Dihydroxy-2-naphthoate + All-trans-Octaprenyl diphosphate -> 2-Demethylmenaquinone 8 + CO2 + H+ + Diphosphate  (cytosol)
   Genes: k141_290_17

36. S-adenosylmethione:2-demethylmenaquinone methyltransferase (AMMQT8_2)
   2-Demethylmenaquinone 8 + S-Adenosyl-L-methionine -> S-Adenosyl-L-homocysteine + H+ + Menaquinone 8  (cytosol)
   Genes: k141_285_12

37. L-aspartate oxidase (ASPO4)
   L-Aspartate + Menaquinone 8 -> H+ + Iminoaspartate + Menaquinol 8  (cytosol)
   Genes: k141_510_71

38. Quinolinate synthase (QULNS), EC 2.5.1.72
   Dihydroxyacetone phosphate + Iminoaspartate -> 2 H2O + Phosphate + Quinolinate  (cytosol)
   Genes: k141_247_19

39. Nicotinate-nucleotide diphosphorylase (carboxylating) (NNDPR), EC 2.4.2.19
   2 H+ + 5-Phospho-alpha-D-ribose 1-diphosphate + Quinolinate -> CO2 + Nicotinate D-ribonucleotide + Diphosphate  (cytosol)
   Genes: k141_181_224

40. 1,4-dihydroxy-2-naphthoate octaprenyltransferase (DHNAOT4), EC 2.5.1.74
   1,4-Dihydroxy-2-naphthoate + H+ + All-trans-Octaprenyl diphosphate -> 2-Demethylmenaquinol 8 + CO2 + Diphosphate  (cytosol)
   Genes: k141_264_24 or k141_343_64

41. S-adenosylmethione:2-demthylmenaquinole methyltransferase (menaquinone 8) (AMMQLT8), EC 2.1.1.163
   2-Demethylmenaquinol 8 + S-Adenosyl-L-methionine -> S-Adenosyl-L-homocysteine + H+ + Menaquinol 8  (cytosol)
   Genes: k141_285_12

42. Naphthoate synthase (NPHS), EC 4.1.3.36
   O-Succinylbenzoyl-CoA -> CoA + 1,4-Dihydroxy-2-naphthoate  (cytosol)
   Genes: k141_147_71 or k141_50_17

43. 1-deoxy-D-xylulose 5-phosphate synthase (DXPS), EC 2.2.1.7
   Glyceraldehyde 3-phosphate + H+ + Pyruvate -> CO2 + 1-deoxy-D-xylulose 5-phosphate  (cytosol)
   Genes: k141_69_75

44. 1-deoxy-D-xylulose reductoisomerase (DXPRIi), EC 1.1.1.267
   1-deoxy-D-xylulose 5-phosphate + H+ + NADPH -> 2-C-methyl-D-erythritol 4-phosphate + NADP+  (cytosol)
   Genes: k141_525_37

45. 2-C-methyl-D-erythritol 4-phosphate cytidylyltransferase (MEPCT), EC 2.7.7.60
   2-C-methyl-D-erythritol 4-phosphate + CTP + H+ -> 4-(cytidine 5'-diphospho)-2-C-methyl-D-erythritol + Diphosphate  (cytosol)
   Genes: k141_264_31 or k141_264_32

46. 4-(cytidine 5'-diphospho)-2-C-methyl-D-erythritol kinase (CDPMEK), EC 2.7.1.148
   4-(cytidine 5'-diphospho)-2-C-methyl-D-erythritol + ATP -> 2-phospho-4-(cytidine 5'-diphospho)-2-C-methyl-D-erythritol + ADP + H+  (cytosol)
   Genes: k141_362_25

47. 2-C-methyl-D-erythritol 2,4-cyclodiphosphate synthase (MECDPS), EC 4.6.1.12
   2-phospho-4-(cytidine 5'-diphospho)-2-C-methyl-D-erythritol -> 2-C-methyl-D-erythritol 2,4-cyclodiphosphate + CMP  (cytosol)
   Genes: k141_264_31

48. 2C-methyl-D-erythritol 2,4 cyclodiphosphate dehydratase (MECDPDH2)
   2-C-methyl-D-erythritol 2,4-cyclodiphosphate + NADH -> 1-hydroxy-2-methyl-2-(E)-butenyl 4-diphosphate + H2O + NAD+  (cytosol)
   Genes: k141_510_12

49. 1-hydroxy-2-methyl-2-(E)-butenyl 4-diphosphate reductase (dmpp) (DMPPS), EC 1.17.1.2
   1-hydroxy-2-methyl-2-(E)-butenyl 4-diphosphate + H+ + NADH -> Dimethylallyl diphosphate + H2O + NAD+  (cytosol)
   Genes: k141_181_145 or k141_209_87

50. Dimethylallyltranstransferase (DMATT), EC 2.5.1.1
   Dimethylallyl diphosphate + Isopentenyl diphosphate -> Geranyl diphosphate + Diphosphate  (cytosol)
   Genes: k141_321_113 or k141_69_74

51. Geranyltranstransferase (GRTT), EC 2.5.1.10
   Geranyl diphosphate + Isopentenyl diphosphate -> Farnesyl diphosphate + Diphosphate  (cytosol)
   Genes: k141_321_113 or k141_525_38 or k141_69_74

52. Octaprenyl pyrophosphate synthase (OCTDPS), EC 2.5.1.90
   Farnesyl diphosphate + 5 Isopentenyl diphosphate -> All-trans-Octaprenyl diphosphate + 5 Diphosphate  (cytosol)
   Genes: k141_321_113

53. Hydroxybenzoate octaprenyltransferase (HBZOPT), EC 2.5.1.39
   4-Hydroxybenzoate + All-trans-Octaprenyl diphosphate -> 3-Octaprenyl-4-hydroxybenzoate + Diphosphate  (cytosol)
   Genes: k141_290_17

54. Octaprenyl-hydroxybenzoate decarboxylase (OPHBDC), EC 4.1.1.98
   3-Octaprenyl-4-hydroxybenzoate + H+ -> 2-Octaprenylphenol + CO2  (cytosol)
   Genes: k141_264_24 or k141_285_20 or k141_50_66 or (k141_285_20 and k141_50_66)

55. 2-Octaprenylphenol hydroxylase (OPHHX)
   2-Octaprenylphenol + 0.5 O2 -> 2-Octaprenyl-6-hydroxyphenol  (cytosol)
   Genes: k141_285_14

56. 2-Octaprenylphenol hydroxylase (NADPH) (OPHHXy)
   2-Octaprenylphenol + H+ + NADPH + O2 -> 2-Octaprenyl-6-hydroxyphenol + H2O + NADP+  (cytosol)
   Genes: k141_156_56

57. Undecaprenyl diphosphate synthase (UDCPDPS), EC 2.5.1.31
   Farnesyl diphosphate + 8 Isopentenyl diphosphate + H+ -> 8 Diphosphate + Undecaprenyl diphosphate  (cytosol)
   Genes: k141_525_38 or (k141_321_113 and k141_525_38)

58. Isopentenyl-diphosphate D-isomerase (IPDDI), EC 5.3.3.2
   Isopentenyl diphosphate <-> Dimethylallyl diphosphate  (cytosol)
   Genes: k141_156_72 or k141_172_73

59. 1-hydroxy-2-methyl-2-(E)-butenyl 4-diphosphate reductase (ipdp) (IPDPS), EC 1.17.1.2
   1-hydroxy-2-methyl-2-(E)-butenyl 4-diphosphate + H+ + NADH -> H2O + Isopentenyl diphosphate + NAD+  (cytosol)
   Genes: k141_181_145 or k141_209_87

60. Pyridoxine 5'-phosphate synthase (PDX5PS)
   1-deoxy-D-xylulose 5-phosphate + NAD+ + O-Phospho-4-hydroxy-L-threonine -> CO2 + 2 H2O + H+ + NADH + Pyridoxine 5'-phosphate + Phosphate  (cytosol)
   Genes: k141_181_170 or (k141_181_170 and k141_510_61)

61. Pyridoxine 5'-phosphate oxidase (PDX5POi), EC 1.4.3.5
   O2 + Pyridoxine 5'-phosphate -> Hydrogen peroxide + Pyridoxal 5'-phosphate  (cytosol)
   Genes: k141_411_11

62. D-alanine transaminase (ALATA_D2)
   D-Alanine + Pyridoxal 5'-phosphate -> Pyridoxamine 5'-phosphate + Pyruvate  (cytosol)
   Genes: k141_510_48 or k141_538_103 or (k141_510_48 and k141_538_103)

63. Pyridoxamine 5'-phosphate oxidase (PYAM5PO), EC 1.4.3.5
   H2O + O2 + Pyridoxamine 5'-phosphate -> Hydrogen peroxide + Ammonium + Pyridoxal 5'-phosphate  (cytosol)
   Genes: k141_411_11

64. Alanine transaminase (ALATA_L2)
   L-Alanine + Pyridoxal 5'-phosphate -> Pyridoxamine 5'-phosphate + Pyruvate  (cytosol)
   Genes: k141_510_48 or k141_538_103 or (k141_510_48 and k141_538_103)

65. Pyridoxal 5-phosphate phosphatase (PYDXPP), EC 3.1.3.74
   H2O + Pyridoxal 5'-phosphate -> Phosphate + Pyridoxal  (cytosol)
   Genes: k141_139_6 or k141_247_103 or k141_247_3 or k141_69_46

66. Pyridoxal kinase (PYDXK), EC 2.7.1.35
   ATP + Pyridoxal -> ADP + H+ + Pyridoxal 5'-phosphate  (cytosol)
   Genes: k141_137_86 or k141_411_9

67. Pyridoxine 5-phosphate phosphatase (PDXPP), EC 3.1.3.74
   H2O + Pyridoxine 5'-phosphate -> Phosphate + Pyridoxine  (cytosol)
   Genes: k141_247_3

68. Pyridoxine kinase (PYDXNK), EC 2.7.1.35
   ATP + Pyridoxine -> ADP + H+ + Pyridoxine 5'-phosphate  (cytosol)
   Genes: k141_137_86 or k141_411_9

69. Thiazole phosphate synthesis (THZPSN)
   ATP + L-Cysteine + 1-deoxy-D-xylulose 5-phosphate + L-Tyrosine -> 4-Hydroxy-benzyl alcohol + 4-Methyl-5-(2-phosphoethyl)-thiazole + L-Alanine + AMP + CO2 + H2O + H+ + Diphosphate  (cytosol)
   Genes: k141_342_17 or k141_411_53 or k141_510_27 or k141_538_55 or k141_69_78 or (k141_342_15 and k141_411_53) or (k141_342_15 and k141_510_27) or (k141_342_15 and k141_69_72) or (k141_411_53 and k141_538_55) or (k141_510_27 and k141_538_55) or (k141_342_17 and k141_510_27 and k141_69_72) or (k141_342_15 and k141_342_17 and k141_342_18 and k141_510_27 and k141_69_72) or (k141_342_15 and k141_342_17 and k141_342_18 and k141_69_71 and k141_69_72) or (k141_342_15 and k141_342_16 and k141_342_17 and k141_342_18 and k141_510_27 and k141_69_72)

70. Thiamine-phosphate diphosphorylase (TMPPP), EC 2.5.1.3
   2-Methyl-4-amino-5-hydroxymethylpyrimidine diphosphate + 4-Methyl-5-(2-phosphoethyl)-thiazole + H+ -> Diphosphate + Thiamin monophosphate  (cytosol)
   Genes: k141_342_14 or k141_74_72

71. Thiamine-phosphate kinase (TMPK), EC 2.7.4.16
   ATP + Thiamin monophosphate -> ADP + Thiamine diphosphate  (cytosol)
   Genes: k141_69_72 or k141_69_78

72. Thiamin pyrophosphatase (TDP), EC 3.6.1.-, 3.6.1.15
   H2O + Thiamine diphosphate -> H+ + Phosphate + Thiamin monophosphate  (cytosol)
   Genes: k141_156_6 or k141_518_5

73. Biotin synthase (ala-L producing) (BTS2)
   L-Cysteine + Dethiobiotin <-> L-Alanine + Biotin + 2 H+  (cytosol)
   Genes: k141_538_3

74. Biotin synthase (BTS3r), EC 2.8.1.6
   Dethiobiotin + 2 Sulfur <-> Biotin + Hydrogen sulfide  (cytosol)
   Genes: k141_538_3

75. 2-succinyl-5-enolpyruvyl-6-hydroxy-3-cyclohexene-1-carboxylate synthase (SEPHCHCS), EC 2.2.1.9
   2-Oxoglutarate + H+ + Isochorismate -> 2-succinyl-5-enolpyruvyl-6-hydroxy-3-cyclohexene-1-carboxylate + CO2  (cytosol)
   Genes: k141_50_19

76. 2-succinyl-6-hydroxy-2,4-cyclohexadiene 1-carboxylate synthase (SHCHCS3), EC 4.2.99.20
   2-succinyl-5-enolpyruvyl-6-hydroxy-3-cyclohexene-1-carboxylate -> 2-Succinyl-6-hydroxy-2,4-cyclohexadiene-1-carboxylate + Pyruvate  (cytosol)
   Genes: k141_50_18 or k141_50_19

77. 4-Hydroxy-L-threonine synthase (4HTHRS), EC 4.2.3.1
   H2O + O-Phospho-4-hydroxy-L-threonine -> 4-Hydroxy-L-threonine + Phosphate  (cytosol)
   Genes: k141_181_118

78. 4-Hydroxy-L-threonine kinase (4HTHRK), EC 2.7.1
   4-Hydroxy-L-threonine + ATP -> ADP + H+ + O-Phospho-4-hydroxy-L-threonine  (cytosol)
   Genes: k141_181_117

79. 4-amino-4-deoxychorismate synthase (ADCS), EC 2.6.1.85
   Chorismate + L-Glutamine -> 4-amino-4-deoxychorismate + L-Glutamate  (cytosol)
   Genes: k141_411_187 or k141_460_24 or (k141_411_187 and k141_460_24)

80. 4-aminobenzoate synthase (ADCL), EC 4.1.3.38
   4-amino-4-deoxychorismate -> 4-Aminobenzoate + H+ + Pyruvate  (cytosol)
   Genes: k141_290_16 or k141_411_187 or k141_460_24 or k141_518_64 or k141_518_65

81. Adenosyl cobinamide kinase (ADOCBIK), EC 2.7.1.156
   Adenosyl cobinamide + ATP -> Adenosyl cobinamide phosphate + ADP + H+  (cytosol)
   Genes: k141_266_30 or k141_518_54

82. 4-amino-2-methyl-5-phosphomethylpyrimidine synthetase (AMPMS2)
   5-amino-1-(5-phospho-D-ribosyl)imidazole + H2O + NAD+ -> 4-Amino-2-methyl-5-phosphomethylpyrimidine + 2 Formate + 3 H+ + NADH  (cytosol)
   Genes: k141_342_13

83. Phosphomethylpyrimidine kinase (PMPK), EC 2.7.4.7
   4-Amino-2-methyl-5-phosphomethylpyrimidine + ATP -> 2-Methyl-4-amino-5-hydroxymethylpyrimidine diphosphate + ADP  (cytosol)
   Genes: k141_74_72

84. 2-Methyl-4-amino-5-hydroxymethylpyrimidine diphosphatase (2MAHMP)
   2-Methyl-4-amino-5-hydroxymethylpyrimidine diphosphate + H2O -> 4-Amino-2-methyl-5-phosphomethylpyrimidine + H+ + Phosphate  (cytosol)
   Genes: k141_518_5 or k141_69_46

85. Aspartate 1-decarboxylase (ASP1DC), EC 4.1.1.11, 4.1.1.15
   L-Aspartate + H+ -> Beta-Alanine + CO2  (cytosol)
   Genes: k141_181_246 or k141_521_1

86. Pantothenate synthase (PANTS), EC 6.3.2.1
   Beta-Alanine + ATP + (R)-Pantoate -> AMP + H+ + (R)-Pantothenate + Diphosphate  (cytosol)
   Genes: k141_181_249

87. Pantothenate kinase (PNTK), EC 2.7.1.33
   ATP + (R)-Pantothenate -> D-4'-Phosphopantothenate + ADP + H+  (cytosol)
   Genes: k141_88_3

88. Phosphopantothenate-cysteine ligase (PPNCL2), EC 6.3.2.5
   D-4'-Phosphopantothenate + CTP + L-Cysteine -> N-((R)-4-Phosphopantothenoyl)-L-cysteine + CMP + H+ + Diphosphate  (cytosol)
   Genes: k141_172_104

89. Phosphopantothenoylcysteine decarboxylase (PPCDC), EC 4.1.1.36
   N-((R)-4-Phosphopantothenoyl)-L-cysteine + H+ -> CO2 + Pantetheine 4'-phosphate  (cytosol)
   Genes: k141_172_104

90. Pantetheine-phosphate adenylyltransferase (PTPATi), EC 2.7.7.3
   ATP + H+ + Pantetheine 4'-phosphate -> Dephospho-CoA + Diphosphate  (cytosol)
   Genes: k141_172_99

91. Dephospho-CoA kinase (DPCOAK), EC 2.7.1.24
   ATP + Dephospho-CoA -> ADP + CoA + H+  (cytosol)
   Genes: k141_181_219

92. L-aspartate oxidase (ASPO3)
   L-Aspartate + Ubiquinone-8 -> H+ + Iminoaspartate + Ubiquinol-8  (cytosol)
   Genes: k141_510_71

93. L-aspartate oxidase (ASPO5), EC 1.5.99
   L-Aspartate + Fumarate -> H+ + Iminoaspartate + Succinate  (cytosol)
   Genes: k141_510_71

94. L-aspartate oxidase (ASPO6), EC 1.4.3.16
   L-Aspartate + O2 -> Hydrogen peroxide + H+ + Iminoaspartate  (cytosol)
   Genes: k141_510_71

95. Biotin synthase (BTS4), EC 2.8.1.6
   S-Adenosyl-L-methionine + Dethiobiotin + Sulfur -> Biotin + 5'-Deoxyadenosine + H+ + L-Methionine  (cytosol)
   Genes: k141_538_3

96. Chorismate pyruvate lyase (CHRPL), EC 4.1.3.40
   Chorismate -> 4-Hydroxybenzoate + Pyruvate  (cytosol)
   Genes: k141_290_16 or k141_518_65

97. Cob I yrinate a c diamide adenosyltransferase 1 (COB1NDAAT1)
   ATP + Cob-I-yrinate-a-c-diamide + H+ <-> Adenosyl-cobyrinate-a-c-diamide + Inorganic triphosphate  (cytosol)
   Genes: k141_48_19

98. Cob I yrinate a c diamide adenosyltransferase 2 (COB1NDAAT2)
   ATP + Cob-I-yrinate-a-c-diamide + H2O -> Adenosyl-cobyrinate-a-c-diamide + Phosphate + Diphosphate  (cytosol)
   Genes: k141_137_54

99. 3,4-Dihydroxy-2-butanone-4-phosphate synthase (DB4PS), EC 4.1.99.12
   D-Ribulose 5-phosphate -> 3,4-dihydroxy-2-butanone 4-phosphate + Formate  (cytosol)
   Genes: k141_48_28 or k141_67_25

100. Riboflavin synthase (RBFSa), EC 2.5.1.78, 2.5.1.9
   4-(1-D-Ribitylamino)-5-aminouracil + 3,4-dihydroxy-2-butanone 4-phosphate -> 6,7-Dimethyl-8-(1-D-ribityl)lumazine + 2 H2O + Phosphate  (cytosol)
   Genes: k141_411_37 or k141_69_80 or (k141_411_37 and k141_69_80)

101. Riboflavin synthase (RBFSb), EC 2.5.1.9
   2 6,7-Dimethyl-8-(1-D-ribityl)lumazine -> 4-(1-D-Ribitylamino)-5-aminouracil + Riboflavin C17H20N4O6  (cytosol)
   Genes: k141_411_37 or k141_69_80 or (k141_411_37 and k141_69_80)

102. Flavin reductase (FLVR), EC 1.5.1.30, 1.5.1.41
   H+ + NADPH + Riboflavin C17H20N4O6 -> NADP+ + Reduced riboflavin  (cytosol)
   Genes: k141_285_21 or (k141_264_41 and k141_264_42)

103. Flavin reductase (NAD) (FLVRx), EC 1.5.1.36, 1.5.1.41
   H+ + NADH + Riboflavin C17H20N4O6 -> NAD+ + Reduced riboflavin  (cytosol)
   Genes: k141_148_45 or k141_285_21

104. Riboflavin kinase (RBFK), EC 2.7.1.26
   ATP + Riboflavin C17H20N4O6 -> ADP + FMN C17H19N4O9P + H+  (cytosol)
   Genes: k141_181_141

105. FMN adenylyltransferase (FMNAT), EC 2.7.7.2
   ATP + FMN C17H19N4O9P + H+ -> FAD + Diphosphate  (cytosol)
   Genes: k141_181_141

106. FMN reductase (FMNRx), EC 1.5.1.-, 1.5.1.36, 1.5.1.39, 1.5.1.41, 1.5.1.42
   FMN C17H19N4O9P + H+ + NADH -> Reduced FMN + NAD+  (cytosol)
   Genes: k141_148_45 or k141_209_61 or k141_285_21 or k141_343_56

107. FMN reductase (FMNRx2), EC 1.5.1.-, 1.5.1.38, 1.5.1.39
   FMN C17H19N4O9P + H+ + NADPH -> Reduced FMN + NADP+  (cytosol)
   Genes: k141_209_61 or k141_285_21 or (k141_264_41 and k141_264_42)

108. 2,3-dihydroxybenzoylserine hydrolase (DHBSH)
   2,3-dihydroxybenzoylserine + H2O -> 2,3-Dihydroxybenzoate + L-Serine  (cytosol)

109. 2,3-dihydro-2,3-dihydroxybenzoate dehydrogenase (DHBD), EC 1.3.1.28
   2,3-Dihydro-2,3-dihydroxybenzoate + NAD+ <-> 2,3-Dihydroxybenzoate + H+ + NADH  (cytosol)
   Genes: k141_247_163 or k141_518_68

110. 2,3-dihydroxybenzoate adenylate synthase (DHBS), EC 2.7.7.58
   2,3-Dihydroxybenzoate + ATP + H+ -> (2,3-Dihydroxybenzoyl)adenylate + Diphosphate  (cytosol)
   Genes: k141_247_165 or k141_266_15

111. Enterochelin synthase (ENTCS)
   3 (2,3-Dihydroxybenzoyl)adenylate + 3 L-seryl-AMP -> 6 AMP + Enterochelin + 10 H+  (cytosol)
   Genes: k141_247_177

112. (L-seryl)adenylate synthase (SERASr)
   ATP + H+ + L-Serine <-> Diphosphate + L-seryl-AMP  (cytosol)
   Genes: k141_247_173

113. Dihydromonapterin reductase (DHMPTR)
   Dihydromonapterin + H+ + NADPH -> NADP+ + Tetrahydromonapterin  (cytosol)
   Genes: k141_330_14

114. DTBTST
   2 S-Adenosyl-L-methionine + Dethiobiotin + Sulfur -> Biotin + 2 5'-Deoxyadenosine + 2 L-Methionine  (cytosol)
   Genes: k141_538_3

115. 1-Deoxy-D-xylulose kinase (DXYLK), EC 2.7.1
   ATP + 1-deoxy-D-xylulose -> ADP + 1-deoxy-D-xylulose 5-phosphate + H+  (cytosol)
   Genes: k141_172_28

116. Erythrose 4-phosphate dehydrogenase (E4PD), EC 1.2.1.72
   D-Erythrose 4-phosphate + H2O + NAD+ <-> 4-Phospho-D-erythronate + 2 H+ + NADH  (cytosol)
   Genes: k141_156_37 or k141_411_155

117. Erythronate 4-phosphate (4per) dehydrogenase (PERD), EC 1.1.1.290
   4-Phospho-D-erythronate + NAD+ <-> H+ + NADH + 2-Oxo-3-hydroxy-4-phosphobutanoate  (cytosol)
   Genes: k141_156_50 or k141_50_75

118. FAD reductase (FADRx), EC 1.5.1.36, 1.5.1.37, 1.5.1.45
   FAD + H+ + NADH -> FADH2 + NAD+  (cytosol)
   Genes: k141_285_21

119. FAD reductase (FADRx2), EC 1.5.1.30, 1.5.1.45
   FAD + H+ + NADPH -> FADH2 + NADP+  (cytosol)
   Genes: k141_264_41 and k141_264_42

120. GDP diphosphokinase (GDPDPK), EC 2.7.6.5
   ATP + GDP -> AMP + H+ + Guanosine 3',5'-bis(diphosphate)  (cytosol)
   Genes: k141_172_116 or k141_403_81

121. Guanosine-3',5'-bis(diphosphate) 3'-diphosphatase (PPGPPDP), EC 3.1.7.2
   H2O + Guanosine 3',5'-bis(diphosphate) -> GDP + Diphosphate  (cytosol)
   Genes: k141_172_116 or k141_403_84

122. Glutathione hydralase (periplasmic) (GTHRDHpp), EC 3.4.19.13
   Reduced glutathione + H2O -> Cys Gly + L-Glutamate  (periplasm)
   Genes: k141_460_108

123. GTP cyclohydrolase I (GTPCI), EC 3.5.4.16
   GTP + H2O -> 2-Amino-4-hydroxy-6-(erythro-1,2,3-trihydroxypropyl)dihydropteridine triphosphate + Formate + H+  (cytosol)
   Genes: k141_525_8 or k141_549_102

124. Dihydroneopterin triphosphate pyrophosphatase (DNTPPA), EC 3.6.1.67
   2-Amino-4-hydroxy-6-(erythro-1,2,3-trihydroxypropyl)dihydropteridine triphosphate + H2O -> Dihydroneopterin monophosphate + H+ + Diphosphate  (cytosol)
   Genes: k141_139_10 or k141_181_216 or k141_403_38 or k141_411_136 or k141_411_241 or k141_69_9

125. Dihydroneopterin monophosphate dephosphorylase (DNMPPA), EC 3.6.1.-
   Dihydroneopterin monophosphate + H2O -> Dihydroneopterin + Phosphate  (cytosol)
   Genes: k141_139_10 or k141_380_17 or k141_403_38 or k141_411_241 or k141_69_9

126. Dihydroneopterin aldolase reversible (DHNPA2r), EC 4.1.2.25
   Dihydroneopterin <-> 6-hydroxymethyl dihydropterin + Glycolaldehyde  (cytosol)
   Genes: k141_343_85 or k141_67_10

127. 6-hydroxymethyl-dihydropterin pyrophosphokinase (HPPK2), EC 2.7.6.3
   6-hydroxymethyl dihydropterin + ATP -> 6-hydroxymethyl-dihydropterin pyrophosphate + AMP + H+  (cytosol)
   Genes: k141_321_103 or k141_525_8

128. GTP cyclohydrolase II (25drapp) (GTPCII2), EC 3.5.4.25
   GTP + 3 H2O -> 2,5-Diamino-6-(ribosylamino)-4-(3H)-pyrimidinone 5'-phosphate + Formate + 2 H+ + Diphosphate  (cytosol)
   Genes: k141_48_28 or k141_67_25

129. Diaminohydroxyphosphoribosylaminopryrimidine deaminase (25drapp) (DHPPDA2), EC 3.5.4.26
   2,5-Diamino-6-(ribosylamino)-4-(3H)-pyrimidinone 5'-phosphate + H2O + H+ -> 5-Amino-6-(5'-phosphoribosylamino)uracil + Ammonium  (cytosol)
   Genes: k141_69_81

130. 5-amino-6-(5-phosphoribosylamino)uracil reductase (APRAUR), EC 1.1.1.193
   5-Amino-6-(5'-phosphoribosylamino)uracil + H+ + NADPH -> 5-Amino-6-(5'-phosphoribitylamino)uracil + NADP+  (cytosol)
   Genes: k141_69_81

131. Pyrimidine phosphatase (PMDPHT), EC 3.1.3.-, 3.1.3.104
   5-Amino-6-(5'-phosphoribitylamino)uracil + H2O -> 4-(1-D-Ribitylamino)-5-aminouracil + Phosphate  (cytosol)
   Genes: k141_139_22 or k141_453_38 or k141_538_75 or k141_69_80

132. GTP diphosphokinase (GTPDPK), EC 2.7.6.5
   ATP + GTP -> AMP + Guanosine 3'-diphosphate 5'-triphosphate + H+  (cytosol)
   Genes: k141_172_116 or k141_403_81

133. Guanosine 3'-diphosphate 5'-triphosphate 3'-diphosphatase (GDPTPDP), EC 3.1.7.2
   Guanosine 3'-diphosphate 5'-triphosphate + H2O -> GTP + Diphosphate  (cytosol)
   Genes: k141_172_116 or k141_403_84

134. Guanosine-5'-triphosphate,3'-diphosphate diphosphatase (GTPDPDP), EC 3.6.1.11, 3.6.1.40
   Guanosine 3'-diphosphate 5'-triphosphate + H2O -> H+ + Phosphate + Guanosine 3',5'-bis(diphosphate)  (cytosol)
   Genes: k141_137_8 or k141_139_55

135. Hydroxyethylthiazole kinase (HETZK), EC 2.7.1.50
   4-Methyl-5-(2-hydroxyethyl)-thiazole + ATP -> 4-Methyl-5-(2-phosphoethyl)-thiazole + ADP + H+  (cytosol)
   Genes: k141_69_71 or k141_74_73

136. Hydroxymethylpyrimidine kinase (ATP) (HMPK1), EC 2.7.1.49
   4-Amino-5-hydroxymethyl-2-methylpyrimidine + ATP -> 4-Amino-2-methyl-5-phosphomethylpyrimidine + ADP + H+  (cytosol)
   Genes: k141_137_86 or k141_137_91 or k141_411_9 or k141_74_72

137. Isochorismate synthase (ICHORS), EC 5.4.4.2
   Chorismate <-> Isochorismate  (cytosol)
   Genes: k141_247_166 or k141_50_20

138. Isochorismatase (ICHORT), EC 3.3.2.1
   H2O + Isochorismate -> 2,3-Dihydro-2,3-dihydroxybenzoate + Pyruvate  (cytosol)
   Genes: k141_247_164

139. Lipoate-ATP adenylate transferase (LIPATPT), EC 2.7.7.63, 6.3.1.20
   ATP + Lipoate + H+ -> Lipoyl-AMP + Diphosphate  (cytosol)
   Genes: k141_181_98

140. Lipoyl-adenylate protein ligase (LIPAMPL)
   Lipoyl-AMP -> AMP + Lipoate (protein bound)  (cytosol)
   Genes: k141_181_98

141. L threonine kinase (LTHRK), EC 2.7.1.177
   ATP + L-Threonine -> ADP + H+ + L-Threonine O-3-phosphate  (cytosol)
   Genes: k141_181_100 or k141_181_3

142. L threonine phosphate decarboxylase (THRPDC), EC 4.1.1.81
   H+ + L-Threonine O-3-phosphate -> D-1-Aminopropan-2-ol O-phosphate + CO2  (cytosol)
   Genes: k141_74_10

143. 3-methyl-2-oxobutanoate hydroxymethyltransferase (MOHMT), EC 2.1.2.11
   3-Methyl-2-oxobutanoate + H2O + 5,10-Methylenetetrahydrofolate -> 2-Dehydropantoate + 5,6,7,8-Tetrahydrofolate  (cytosol)
   Genes: k141_181_250

144. 2-dehydropantoate 2-reductase (DPR), EC 1.1.1.169
   2-Dehydropantoate + H+ + NADPH -> NADP+ + (R)-Pantoate  (cytosol)
   Genes: k141_139_59 or k141_69_70

145. NAD diphosphatase (NADDP), EC 3.6.1.22, 3.6.1.9
   H2O + NAD+ -> AMP + 2 H+ + NMN  (cytosol)
   Genes: k141_137_93 or k141_342_11

146. Nicotinamide-nucleotide adenylyltransferase (NMNAT), EC 2.7.7.1, 2.7.7.18
   ATP + H+ + NMN -> NAD+ + Diphosphate  (cytosol)
   Genes: k141_181_102 or k141_247_121

147. Nicotinamide-nucleotide amidase (NMNDA), EC 3.5.1.42
   H2O + NMN -> Ammonium + Nicotinate D-ribonucleotide  (cytosol)
   Genes: k141_83_11

148. NMN nucleosidase (NMNN), EC 3.2.2.14
   H2O + NMN -> H+ + Nicotinamide + Alpha-D-Ribose 5-phosphate  (cytosol)
   Genes: k141_247_116

149. Nicotinamidase (NNAM), EC 3.5.1.19
   H2O + Nicotinamide -> Nicotinate + Ammonium  (cytosol)
   Genes: k141_411_144 or k141_518_142

150. Nicotinic acid mononucleotide pyrophosphorylase (NAMNPP), EC 6.3.4.21
   ATP + H2O + Nicotinate + 5-Phospho-alpha-D-ribose 1-diphosphate -> ADP + Nicotinate D-ribonucleotide + Phosphate + Diphosphate  (cytosol)
   Genes: k141_209_67

151. NAD kinase (NADK), EC 2.7.1.23
   ATP + NAD+ -> ADP + H+ + NADP+  (cytosol)
   Genes: k141_382_17

152. NAD synthase (nh3) (NADS1), EC 6.3.1.5, 6.3.5.1
   ATP + Deamino-NAD+ + Ammonium -> AMP + H+ + NAD+ + Diphosphate  (cytosol)
   Genes: k141_411_117

153. Nmn hydrolysis (NMNR), EC 3.1.3.-, 3.1.3.5
   H2O + NMN -> Phosphate + N Ribosylnicotinamide  (extracellular space)
   Genes: k141_264_43

154. Pyridoxamine kinase (PYDAMK), EC 2.7.1.35
   ATP + Pyridoxamine -> ADP + H+ + Pyridoxamine 5'-phosphate  (cytosol)
   Genes: k141_137_86 or k141_411_9

155. Ribosylnicotinamide kinase (RNMK), EC 2.7.1.22
   ATP + N Ribosylnicotinamide -> ADP + H+ + NMN  (cytosol)
   Genes: k141_181_102

156. Thiamine kinase (TMK), EC 2.7.1.89
   ATP + Thiamin -> ADP + H+ + Thiamin monophosphate  (cytosol)
   Genes: k141_518_54

157. Tyrosine lyase (TYRL), EC 4.1.99.19
   S-Adenosyl-L-methionine + NADPH + L-Tyrosine -> P-Cresol + 5'-Deoxyadenosine + Dehydroglycine + H+ + L-Methionine + NADP+  (cytosol)
   Genes: k141_342_17

158. Fe(III) reduction (FE3Ri)
   FADH2 + 2 Iron (Fe3+) -> FAD + 2 Fe2+ + 2 H+  (cytosol)
   Genes: k141_285_21

159. Iron-sulfur cluster repair (FESR)
   [3Fe-4S] damaged iron-sulfur cluster + Fe2+ -> [4Fe-4S] iron-sulfur cluster  (cytosol)
   Genes: k141_147_80

160. Iron-sulfur cluster damage (peroxide, spontaneous) (FESD1s)
   2 [4Fe-4S] iron-sulfur cluster + Hydrogen peroxide + 2 H+ -> 2 [3Fe-4S] damaged iron-sulfur cluster + 2 Iron (Fe3+) + 2 H2O  (cytosol)
   Genes: none (spontaneous)

161. Iron-sulfur cluster damage (nitrous oxide, spontaneous) (FESD2s)
   2 [4Fe-4S] iron-sulfur cluster + 2 H+ + 2 Nitric oxide -> 2 [3Fe-4S] damaged iron-sulfur cluster + 2 Iron (Fe3+) + H2O + Nitrous oxide  (cytosol)
   Genes: none (spontaneous)

Genes: k141_518_5, k141_69_46, k141_48_90, k141_48_92, k141_181_117, k141_181_118, k141_525_25, k141_290_16, k141_411_187, k141_460_24, k141_518_64, k141_518_65, k141_266_30, k141_518_54, k141_510_48, k141_538_103, k141_285_12, k141_342_13, k141_69_81, k141_181_246, k141_521_1, k141_510_71, k141_538_3, k141_362_25, k141_48_19, k141_137_54, k141_137_69, k141_156_5, k141_368_12, k141_48_28, k141_67_25, k141_247_163, k141_518_68, k141_247_165, k141_266_15, k141_137_79, k141_181_164, k141_321_103, k141_330_14, k141_403_41, k141_50_70, k141_290_17, k141_264_24, k141_343_64, k141_50_17, k141_247_26, k141_411_59, k141_343_85, k141_67_10, k141_321_113, k141_69_74, k141_181_145, k141_209_87, k141_139_10, k141_380_17, k141_403_38, k141_411_241, k141_69_9, k141_181_216, k141_411_136, k141_181_219, k141_139_59, k141_69_70, k141_525_37, k141_69_75, k141_172_28, k141_156_37, k141_411_155, k141_247_177, k141_285_21, k141_264_41, k141_264_42, k141_272_54, k141_137_74, k141_518_135, k141_69_18, k141_147_80, k141_148_45, k141_181_141, k141_209_61, k141_343_56, k141_525_20, k141_172_116, k141_403_81, k141_403_84, k141_83_4, k141_362_27, k141_137_104, k141_247_98, k141_525_38, k141_172_78, k141_343_100, k141_450_11, k141_411_27, k141_460_108, k141_156_13, k141_525_8, k141_549_102, k141_137_8, k141_139_55, k141_69_64, k141_69_71, k141_74_73, k141_139_32, k141_137_86, k141_137_91, k141_411_9, k141_74_72, k141_247_166, k141_50_20, k141_247_164, k141_156_72, k141_172_73, k141_181_98, k141_181_100, k141_181_3, k141_510_12, k141_264_31, k141_264_32, k141_181_250, k141_137_93, k141_342_11, k141_382_17, k141_411_117, k141_209_67, k141_181_102, k141_247_121, k141_83_11, k141_247_116, k141_264_43, k141_411_144, k141_518_142, k141_181_224, k141_147_71, k141_122_2, k141_285_20, k141_50_66, k141_285_14, k141_156_56, k141_50_19, k141_181_249, k141_411_11, k141_181_170, k141_510_61, k141_247_3, k141_156_50, k141_50_75, k141_139_22, k141_453_38, k141_538_75, k141_69_80, k141_88_3, k141_380_7, k141_172_104, k141_285_27, k141_362_29, k141_172_99, k141_139_6, k141_247_103, k141_247_19, k141_411_37, k141_247_173, k141_272_53, k141_549_101, k141_50_18, k141_460_32, k141_181_153, k141_50_15, k141_50_16, k141_549_23, k141_156_6, k141_74_10, k141_342_17, k141_411_53, k141_510_27, k141_538_55, k141_69_78, k141_342_15, k141_69_72, k141_342_18, k141_342_16, k141_342_14, k141_139_34, k141_139_33, k141_342_10